Sulfur metabolism - Streptomyces sp. RPA4-5
KEGG pathway srpa00920
Organism: Streptomyces sp. RPA4-5 (Prokaryotes > Bacteria > Actinomycetota > Streptomyces)
Derived from the reference map by orthology, which does not show that the pathway is active here.
Class: Metabolism > Energy metabolism

Sulfur is an essential element for life and the metabolism of organic sulfur compounds plays an important role in the global sulfur cycle. Sulfur occurs in various oxidation states ranging from +6 in sulfate to -2 in sulfide (H2S). Sulfate reduction can occur in both an energy consuming assimilatory pathway and an energy producing dissimilatory pathway. The assimilatory pathway, which is found in a wide range of organisms, produces reduced sulfur compounds for the biosynthesis of S-containing amino acids and does not lead to direct excretion of sulfide. In the dissimilatory pathway, which is restricted to obligatory anaerobic bacterial and archaeal lineages, sulfate (or sulfur) is the terminal electron acceptor of the respiratory chain producing large quantities of inorganic sulfide. Both pathways start from the activation of sulfate by reaction with ATP to form adenylyl sulfate (APS). In the assimilatory pathway APS is converted to 3'-phosphoadenylyl sulfate (PAPS) and then reduced to sulfite, and sulfite is further reduced to sulfide by the assimilatory sulfite reductase. In the dissimilatory pathway APS is directly reduced to sulfite, and sulfite is further reduced to sulfide by the dissimilatory sulfite reductase. The capacity for oxidation of sulfur is quite widespread among bacteria and archaea, comprising phototrophs and chemolithoautotrophs. The SOX (sulfur-oxidation) system is a well-known sulfur oxidation pathway and is found in both photosynthetic and non-photosynthetic sulfur-oxidizing bacteria. Green sulfur bacteria and purple sulfur bacteria carry out anoxygenic photosynthesis with reduced sulfur compounds such as sulfide and elemental sulfur, as well as thiosulfate (in some species with the SOX system), as the electron donor for photoautotrophic growth. In some chemolithoautotrophic sulfur oxidizers (such as Thiobacillus denitrificans), it has been suggested that dissimilatory sulfur reduction enzymes operate in the reverse direction, forming a sulfur oxidation pathway from sulfite to APS and then to sulfate.

[Assimilatory sulfate reduction, sulfate => H2S (module M00176, complete in this genome)]
Step 1: Sulfate <=> Adenylyl sulfate. ATP + Sulfate <=> Diphosphate + Adenylyl sulfate (R00529, EC 2.7.7.4). Catalysed by sulfate adenylyltransferase subunit 1: HEP86_31340; sulfate adenylyltransferase subunit 2: cysD (HEP86_31345).
Step 2: Adenylyl sulfate => 3'-Phosphoadenylyl sulfate. ATP + Adenylyl sulfate <=> ADP + 3'-Phosphoadenylyl sulfate (R00509, EC 2.7.1.25). Catalysed by adenylylsulfate kinase: cysC (HEP86_31350).
Step 3: 3'-Phosphoadenylyl sulfate => Sulfite. Thioredoxin + 3'-Phosphoadenylyl sulfate <=> Thioredoxin disulfide + Sulfite + Adenosine 3',5'-bisphosphate (R02021, EC 1.8.4.8). Catalysed by phosphoadenosine phosphosulfate reductase: HEP86_31355.
Step 4: Sulfite <=> Hydrogen sulfide. Hydrogen sulfide + 3 NADP+ + 3 H2O <=> Sulfite + 3 NADPH + 3 H+ (R00858, EC 1.8.1.2). Catalysed by sulfite reductase (NADPH) flavoprotein alpha-component: HEP86_06820. Alternatively: Hydrogen sulfide + 6 Oxidized ferredoxin + 3 H2O <=> Sulfite + 6 Reduced ferredoxin + 6 H+ (R00859, EC 1.8.7.1). Catalysed by sulfite reductase (ferredoxin): HEP86_31365.

[Further reactions]
* O-Acetyl-L-serine + Hydrogen sulfide => L-Cysteine. O-Acetyl-L-serine + Hydrogen sulfide <=> L-Cysteine + Acetate (R00897, EC 2.5.1.47). Catalysed by cysteine synthase: HEP86_07340.
* Thiosulfate => Tetrathionate. 2 Thiosulfate + Decylubiquinone <=> Tetrathionate + Decylubiquinol (R07177, EC 1.8.5.2). Catalysed by thiosulfate dehydrogenase (quinone) large subunit: HEP86_22295, HEP86_24850.
* O-Succinyl-L-homoserine + Hydrogen sulfide => Succinate + L-Homocysteine. O-Succinyl-L-homoserine + Hydrogen sulfide <=> L-Homocysteine + Succinate (R01288, EC 2.5.1.48). Catalysed by cystathionine gamma-synthase: HEP86_05135, HEP86_25820.
* Hydrogen sulfide => Polysulfide. n Hydrogen sulfide + n Quinone <=> Polysulfide + n Hydroquinone (R10152, EC 1.8.5.4). Catalysed by sulfide:quinone oxidoreductase: HEP86_17365.
* Thiosulfate => Sulfite. Thiosulfate + Cyanide ion <=> Sulfite + Thiocyanate (R01931, EC 2.8.1.1). Catalysed by thiosulfate/3-mercaptopyruvate sulfurtransferase: HEP86_23785, HEP86_29980.
* Taurine => Sulfite. Taurine + 2-Oxoglutarate + Oxygen <=> Sulfite + Aminoacetaldehyde + Succinate + CO2 (R05320, EC 1.14.11.17). Catalysed by taurine dioxygenase: HEP86_13885.
* Alkanesulfonate => Sulfite. Alkanesulfonate + Reduced FMN + Oxygen <=> Aldehyde + FMN + Sulfite + H2O (R07210, EC 1.14.14.5). Catalysed by alkanesulfonate monooxygenase: HEP86_28020, HEP86_34845.
* Methanesulfonic acid => Sulfite. Methanesulfonic acid + Reduced FMN + Oxygen <=> FMN + Sulfite + H2O + Formaldehyde (R10206, EC 1.14.14.34, 1.14.14.5). Catalysed by alkanesulfonate monooxygenase: HEP86_28020, HEP86_34845.

[Other genes on the map]
* HEP86_04940: sulfonate transport system substrate-binding protein [K15553]
* HEP86_04945: sulfonate transport system permease protein [K15554]
* HEP86_04950: sulfonate transport system ATP-binding protein [K15555; EC 7.6.2.14]
* HEP86_31325: sulfonate transport system permease protein [K15554]
* HEP86_31330: sulfonate transport system ATP-binding protein [K15555; EC 7.6.2.14]
* HEP86_31335: sulfonate transport system substrate-binding protein [K15553]
* HEP86_34850: sulfonate transport system substrate-binding protein [K15553]
* HEP86_34855: sulfonate transport system ATP-binding protein [K15555; EC 7.6.2.14]
* HEP86_34860: sulfonate transport system permease protein [K15554]

[Compounds on the reference map, across all species]
Acetate; Succinate; 3'-Phosphoadenylyl sulfate; Adenosine 3',5'-bisphosphate; Sulfate; L-Serine; L-Methionine; Acetaldehyde; Sulfur; Sulfite; L-Cysteine; L-Homocysteine; Propanoate; Adenylyl sulfate; Taurine; L-Homoserine; Hydrogen sulfide; Thiosulfate; Methanethiol; Acrylic acid; Dimethyl sulfide; Propenoyl-CoA; O-Acetyl-L-serine; 3-Hydroxypropanoate; O-Succinyl-L-homoserine; 4-Methylthio-2-oxobutanoic acid; Trithionate; Tetrathionate; S-Methyl-L-methionine; 2-(Methylthio)ethanesulfonate; S,S-Dimethyl-beta-propiothetin; 3-(Methylthio)propanoate; Dimethyl sulfone; Dimethyl sulfoxide; Methanesulfonic acid; Alkanesulfonate; S-Sulfanylglutathione; Polysulfide; 3-(Methylthio)propanoyl-CoA; 3-(Methylthio)acryloyl-CoA; (2R)-2-Hydroxy-4-(methylsulfanyl)butanoate; (2R)-4-(Dimethylsulfaniumyl)-2-hydroxybutanoate; Protein-trisulfide; 3-Aminopropyl(dimethyl)sulfanium; 3-Dimethylsulfoniopropionaldehyde

[Modules complete in this genome]
* Assimilatory sulfate reduction, sulfate => H2S (M00176)

[Related pathways]
* Glycine, serine and threonine metabolism; Cysteine and methionine metabolism; Propanoate metabolism; Methane metabolism; Other carbon fixation pathways
